A KEGG organism pathway
Organism: Pajaroellobacter abortibovis (Prokaryotes > Bacteria > Myxococcota > Pajaroellobacter)
Derived from the reference map by orthology, which does not show that the pathway is active here.

Reaction sequence 1
1. UMP <=> UDP. ATP + UMP <=> ADP + UDP (R00158, EC 2.7.4.22). Catalysed by uridylate kinase: BCY86_00070.
2. UDP <=> UTP. ATP + UDP <=> ADP + UTP (R00156, EC 2.7.4.6). Catalysed by nucleoside-diphosphate kinase: BCY86_05980.
3. UTP => CTP. ATP + UTP + Ammonia <=> ADP + Orthophosphate + CTP (R00571, EC 6.3.4.2). Catalysed by CTP synthase: BCY86_06725. Alternatively: ATP + UTP + L-Glutamine + H2O <=> ADP + Orthophosphate + CTP + L-Glutamate (R00573, EC 6.3.4.2). Catalysed by CTP synthase: BCY86_06725.
4. CTP <=> CDP. ATP + CDP <=> ADP + CTP (R00570, EC 2.7.4.6). Catalysed by nucleoside-diphosphate kinase: BCY86_05980.

Reaction sequence 2
1. L-Aspartate => Iminoaspartate. L-Aspartate + Oxygen <=> Iminoaspartate + Hydrogen peroxide (R00481, EC 1.4.3.16). Catalysed by L-aspartate oxidase: BCY86_02210.
2. Iminoaspartate => Quinolinate. Quinolinate + 2 H2O + Orthophosphate <=> Iminoaspartate + Glycerone phosphate (R04292, EC 2.5.1.72). Catalysed by quinolinate synthase: BCY86_01275.
3. Quinolinate => Nicotinate D-ribonucleotide. Nicotinate D-ribonucleotide + Diphosphate + CO2 <=> Quinolinate + 5-Phospho-alpha-D-ribose 1-diphosphate (R03348, EC 2.4.2.19). Catalysed by nicotinate-nucleotide pyrophosphorylase (carboxylating): BCY86_01115.
4. Nicotinate D-ribonucleotide => Deamino-NAD+. ATP + Nicotinate D-ribonucleotide <=> Diphosphate + Deamino-NAD+ (R03005, EC 2.7.7.18). Catalysed by nicotinate-nucleotide adenylyltransferase: BCY86_08135.
5. Deamino-NAD+ => NAD+. ATP + Deamino-NAD+ + L-Glutamine + H2O <=> AMP + Diphosphate + NAD+ + L-Glutamate (R00257, EC 6.3.5.1). Catalysed by NAD+ synthase (glutamine-hydrolysing): BCY86_00765.

Reaction sequence 3
1. Pimeloyl-[acyl-carrier protein] => 8-Amino-7-oxononanoate. Pimeloyl-[acyl-carrier protein] + L-Alanine <=> 8-Amino-7-oxononanoate + Acyl-carrier protein + CO2 (R10124, EC 2.3.1.47). Catalysed by 8-amino-7-oxononanoate synthase: BCY86_00040, BCY86_02270.
2. New starting compound: Pimeloyl-CoA => 8-Amino-7-oxononanoate. Pimeloyl-CoA + L-Alanine <=> 8-Amino-7-oxononanoate + CoA + CO2 (R03210, EC 2.3.1.47). Catalysed by 8-amino-7-oxononanoate synthase: BCY86_00040, BCY86_02270.
3. 8-Amino-7-oxononanoate => 7,8-Diaminononanoate. S-Adenosyl-L-methionine + 8-Amino-7-oxononanoate <=> S-Adenosyl-4-methylthio-2-oxobutanoate + 7,8-Diaminononanoate (R03231, EC 2.6.1.62). Catalysed by adenosylmethionine---8-amino-7-oxononanoate aminotransferase: BCY86_04975.
4. 7,8-Diaminononanoate => Dethiobiotin. ATP + 7,8-Diaminononanoate + CO2 <=> ADP + Orthophosphate + Dethiobiotin (R03182, EC 6.3.3.3). Catalysed by dethiobiotin synthetase: BCY86_00035.
5. Dethiobiotin => Biotin. Dethiobiotin + Sulfur donor + 2 S-Adenosyl-L-methionine + 2 e- + 2 H+ <=> Biotin + 2 L-Methionine + 2 5'-Deoxyadenosine (R01078, EC 2.8.1.6). Catalysed by biotin synthase: BCY86_06285.

Reaction sequence 4
1. IMP => N6-(1,2-Dicarboxyethyl)-AMP. GTP + IMP + L-Aspartate <=> GDP + Orthophosphate + N6-(1,2-Dicarboxyethyl)-AMP (R01135, EC 6.3.4.4). Catalysed by adenylosuccinate synthase: BCY86_05225.
2. N6-(1,2-Dicarboxyethyl)-AMP => AMP. N6-(1,2-Dicarboxyethyl)-AMP <=> Fumarate + AMP (R01083, EC 4.3.2.2). Catalysed by adenylosuccinate lyase: BCY86_08740.
3. AMP => ADP. ATP + AMP <=> 2 ADP (R00127, EC 2.7.4.3). Catalysed by adenylate kinase: BCY86_06770.
4. ADP => ATP. ATP + NDP <=> ADP + Nucleoside triphosphate (R00331, EC 2.7.4.6). Catalysed by nucleoside-diphosphate kinase: BCY86_05980.

Reaction sequence 5
1. Octanoyl-[acp] => [Lipoyl-carrier protein E2]-N6-octanoyl-L-lysine. Octanoyl-[acp] + Lipoyl-carrier protein E2 <=> [Lipoyl-carrier protein E2]-N6-octanoyl-L-lysine + Acyl-carrier protein (R12427, EC 2.3.1.181). Catalysed by lipoyl(octanoyl) transferase: BCY86_05865.
2. [Lipoyl-carrier protein E2]-N6-octanoyl-L-lysine => Enzyme N6-(dihydrolipoyl)lysine. [Lipoyl-carrier protein E2]-N6-octanoyl-L-lysine + [Fe-S] cluster scaffold protein carrying a [4Fe-4S]2+ cluster + 2 S-Adenosyl-L-methionine + 2 Reduced [2Fe-2S] ferredoxin + 8 H+ <=> Enzyme N6-(dihydrolipoyl)lysine + [Fe-S] cluster scaffold protein + 2 Hydrogen sulfide + 4 Fe2+ + 2 L-Methionine + 2 5'-Deoxyadenosine + 2 Oxidized [2Fe-2S] ferredoxin (R12423, EC 2.8.1.8). Catalysed by lipoyl synthase: BCY86_04340.
3. From the substrate of step 1: Octanoyl-[acp] => [Glycine cleavage system H]-N6-octanoyl-L-lysine. Octanoyl-[acp] + Glycine cleavage system H <=> [Glycine cleavage system H]-N6-octanoyl-L-lysine + Acyl-carrier protein (R12428, EC 2.3.1.181). Catalysed by lipoyl(octanoyl) transferase: BCY86_05865.
4. [Glycine cleavage system H]-N6-octanoyl-L-lysine => Dihydrolipoylprotein. [Glycine cleavage system H]-N6-octanoyl-L-lysine + [Fe-S] cluster scaffold protein carrying a [4Fe-4S]2+ cluster + 2 S-Adenosyl-L-methionine + 2 Reduced [2Fe-2S] ferredoxin + 8 H+ <=> Dihydrolipoylprotein + [Fe-S] cluster scaffold protein + 2 Hydrogen sulfide + 4 Fe2+ + 2 L-Methionine + 2 5'-Deoxyadenosine + 2 Oxidized [2Fe-2S] ferredoxin (R12424, EC 2.8.1.8). Catalysed by lipoyl synthase: BCY86_04340.

Reaction sequence 6
1. L-Glutamate => gamma-L-Glutamyl-L-cysteine. ATP + L-Glutamate + L-Cysteine <=> ADP + Orthophosphate + gamma-L-Glutamyl-L-cysteine (R00894, EC 6.3.2.2). Catalysed by glutamate---cysteine ligase: BCY86_06255.
2. gamma-L-Glutamyl-L-cysteine => Glutathione. ATP + gamma-L-Glutamyl-L-cysteine + Glycine <=> ADP + Orthophosphate + Glutathione (R00497, EC 6.3.2.3). Catalysed by glutathione synthase: BCY86_00170.

Reaction sequence 7 (genes listed for only part of it)
1. L-Glutamate => L-Glutamyl-tRNA(Glu). tRNA(Glu) + L-Glutamate + ATP <=> L-Glutamyl-tRNA(Glu) + Diphosphate + AMP (R05578, EC 6.1.1.17). Catalysed by glutamyl-tRNA synthetase: BCY86_08115.
2. L-Glutamyl-tRNA(Glu) => (S)-4-Amino-5-oxopentanoate. L-Glutamyl-tRNA(Glu) + NADPH + H+ <=> (S)-4-Amino-5-oxopentanoate + tRNA(Glu) + NADP+ (R04109, EC 1.2.1.70). Catalysed by glutamyl-tRNA reductase: BCY86_00890.
3. (S)-4-Amino-5-oxopentanoate => 5-Aminolevulinate. 5-Aminolevulinate <=> (S)-4-Amino-5-oxopentanoate (R02272, EC 5.4.3.8). Catalysed by glutamate-1-semialdehyde 2,1-aminomutase: BCY86_03550.
4. 5-Aminolevulinate => Porphobilinogen. 2 5-Aminolevulinate <=> Porphobilinogen + 2 H2O (R00036, EC 4.2.1.24). Catalysed by porphobilinogen synthase: BCY86_01685.
5. Porphobilinogen => Hydroxymethylbilane. 4 Porphobilinogen + H2O <=> Hydroxymethylbilane + 4 Ammonia (R00084, EC 2.5.1.61). Catalysed by hydroxymethylbilane synthase: BCY86_00895.
6. Hydroxymethylbilane => Uroporphyrinogen III. Hydroxymethylbilane <=> Uroporphyrinogen III + H2O (R03165, EC 4.2.1.75). Catalysed by uroporphyrinogen III methyltransferase / synthase: BCY86_01690.
7. Uroporphyrinogen III => Coproporphyrinogen III. Uroporphyrinogen III <=> Coproporphyrinogen III + 4 CO2 (R03197, EC 4.1.1.37). Catalysed by uroporphyrinogen decarboxylase: BCY86_05835.
8. Coproporphyrinogen III => Protoporphyrinogen IX. Reaction R03220 or R06895. No gene is listed for this step.
9. Protoporphyrinogen IX => Protoporphyrin. Protoporphyrinogen IX + 3 Oxygen <=> Protoporphyrin + 3 Hydrogen peroxide (R03222, EC 1.3.3.4). Catalysed by protoporphyrinogen/coproporphyrinogen III oxidase: BCY86_05825.
10. Protoporphyrin => Heme. Protoporphyrin + Fe2+ <=> Heme + 2 H+ (R00310, EC 4.98.1.1). Catalysed by protoporphyrin/coproporphyrin ferrochelatase: BCY86_05830.

Reaction sequence 8 (genes listed for only part of it)
1. GTP => 2,5-Diamino-6-(5-phospho-D-ribosylamino)pyrimidin-4(3H)-one. GTP + 4 H2O <=> Formate + 2,5-Diamino-6-(5-phospho-D-ribosylamino)pyrimidin-4(3H)-one + 2 Orthophosphate (R00425, EC 3.5.4.25). Catalysed by GTP cyclohydrolase II: BCY86_08160; 3,4-dihydroxy 2-butanone 4-phosphate synthase / GTP cyclohydrolase II: BCY86_01670.
2. 2,5-Diamino-6-(5-phospho-D-ribosylamino)pyrimidin-4(3H)-one => 5-Amino-6-(5'-phosphoribosylamino)uracil. 2,5-Diamino-6-(5-phospho-D-ribosylamino)pyrimidin-4(3H)-one + H2O <=> 5-Amino-6-(5'-phosphoribosylamino)uracil + Ammonia (R03459, EC 3.5.4.26). Catalysed by diaminohydroxyphosphoribosylaminopyrimidine deaminase / 5-amino-6-(5-phosphoribosylamino)uracil reductase: BCY86_05915.
3. 5-Amino-6-(5'-phosphoribosylamino)uracil => 5-Amino-6-(5'-phospho-D-ribitylamino)uracil. 5-Amino-6-(5'-phospho-D-ribitylamino)uracil + NADP+ <=> 5-Amino-6-(5'-phosphoribosylamino)uracil + NADPH + H+ (R03458, EC 1.1.1.193). Catalysed by diaminohydroxyphosphoribosylaminopyrimidine deaminase / 5-amino-6-(5-phosphoribosylamino)uracil reductase: BCY86_05915.
4. 5-Amino-6-(5'-phospho-D-ribitylamino)uracil => 5-Amino-6-(1-D-ribitylamino)uracil. Reaction R07280. No gene is listed for this step.
5. New starting compound: D-Ribulose 5-phosphate => L-3,4-Dihydroxybutan-2-one 4-phosphate. D-Ribulose 5-phosphate <=> L-3,4-Dihydroxybutan-2-one 4-phosphate + Formate (R07281, EC 4.1.99.12). Catalysed by 3,4-dihydroxy 2-butanone 4-phosphate synthase / GTP cyclohydrolase II: BCY86_01670.
6. 5-Amino-6-(1-D-ribitylamino)uracil + L-3,4-Dihydroxybutan-2-one 4-phosphate => 6,7-Dimethyl-8-(D-ribityl)lumazine. 5-Amino-6-(1-D-ribitylamino)uracil + L-3,4-Dihydroxybutan-2-one 4-phosphate <=> 6,7-Dimethyl-8-(D-ribityl)lumazine + 2 H2O + Orthophosphate (R04457, EC 2.5.1.78). Catalysed by 6,7-dimethyl-8-ribityllumazine synthase: BCY86_01665.
7. 6,7-Dimethyl-8-(D-ribityl)lumazine => Riboflavin. 2 6,7-Dimethyl-8-(D-ribityl)lumazine <=> Riboflavin + 5-Amino-6-(1-D-ribitylamino)uracil (R00066, EC 2.5.1.9). Catalysed by riboflavin synthase: BCY86_01675.
8. Riboflavin => FMN. ATP + Riboflavin <=> ADP + FMN (R00549, EC 2.7.1.26). Catalysed by riboflavin kinase / FMN adenylyltransferase: BCY86_02660.
9. FMN => FAD. ATP + FMN <=> Diphosphate + FAD (R00161, EC 2.7.7.2). Catalysed by riboflavin kinase / FMN adenylyltransferase: BCY86_02660.

Reaction sequence 9 (genes listed for only part of it)
1. L-Glutamyl-tRNA(Glu) => (S)-4-Amino-5-oxopentanoate. Reaction R04109 (BCY86_00890), as in step 2 of reaction sequence 7.
2. (S)-4-Amino-5-oxopentanoate => 5-Aminolevulinate. Reaction R02272 (BCY86_03550), as in step 3 of reaction sequence 7.
3. 5-Aminolevulinate => Porphobilinogen. Reaction R00036 (BCY86_01685), as in step 4 of reaction sequence 7.
4. Porphobilinogen => Hydroxymethylbilane. Reaction R00084 (BCY86_00895), as in step 5 of reaction sequence 7.
5. Hydroxymethylbilane => Uroporphyrinogen III. Reaction R03165 (BCY86_01690), as in step 6 of reaction sequence 7.
6. Uroporphyrinogen III => Coproporphyrinogen III. Reaction R03197 (BCY86_05835), as in step 7 of reaction sequence 7.
7. Coproporphyrinogen III => Coproporphyrin III. Coproporphyrinogen III + 3 Oxygen <=> Coproporphyrin III + 3 Hydrogen peroxide (R04178, EC 1.3.3.15). Catalysed by protoporphyrinogen/coproporphyrinogen III oxidase: BCY86_05825.
8. Coproporphyrin III => Fe-coproporphyrin III. Fe-coproporphyrin III + 2 H+ <=> Coproporphyrin III + Fe2+ (R11329, EC 4.99.1.9). Catalysed by protoporphyrin/coproporphyrin ferrochelatase: BCY86_05830.
9. Fe-coproporphyrin III => Heme. Reaction R11522. No gene is listed for this step.

Reaction sequence 10 (genes listed for only part of it)
1. Chorismate <=> Isochorismate (R01717, EC 5.4.4.2). Catalysed by menaquinone-specific isochorismate synthase: BCY86_04015.
2. Isochorismate => 2-Succinyl-5-enolpyruvyl-6-hydroxy-3-cyclohexene-1-carboxylate. Isochorismate + 2-Oxoglutarate <=> 2-Succinyl-5-enolpyruvyl-6-hydroxy-3-cyclohexene-1-carboxylate + CO2 (R08165, EC 2.2.1.9). Catalysed by 2-succinyl-5-enolpyruvyl-6-hydroxy-3-cyclohexene-1-carboxylate synthase: BCY86_04020.
3. 2-Succinyl-5-enolpyruvyl-6-hydroxy-3-cyclohexene-1-carboxylate => (1R,6R)-6-Hydroxy-2-succinylcyclohexa-2,4-diene-1-carboxylate. Reaction R08166. No gene is listed for this step.
4. (1R,6R)-6-Hydroxy-2-succinylcyclohexa-2,4-diene-1-carboxylate => 2-Succinylbenzoate. Reaction R04031. No gene is listed for this step.
5. 2-Succinylbenzoate => 2-Succinylbenzoyl-CoA. ATP + 2-Succinylbenzoate + CoA <=> AMP + Diphosphate + 2-Succinylbenzoyl-CoA (R04030, EC 6.2.1.26). Catalysed by o-succinylbenzoate---CoA ligase: BCY86_04045.
6. 2-Succinylbenzoyl-CoA => 1,4-Dihydroxy-2-naphthoyl-CoA. 2-Succinylbenzoyl-CoA <=> 1,4-Dihydroxy-2-naphthoyl-CoA + H2O (R07263, EC 4.1.3.36). Catalysed by naphthoate synthase: BCY86_04035.
7. 1,4-Dihydroxy-2-naphthoyl-CoA => 1,4-Dihydroxy-2-naphthoate. 1,4-Dihydroxy-2-naphthoyl-CoA + H2O <=> 1,4-Dihydroxy-2-naphthoate + CoA (R07262, EC 3.1.2.28). Catalysed by 1,4-dihydroxy-2-naphthoyl-CoA hydrolase: BCY86_04050.
8. 1,4-Dihydroxy-2-naphthoate + all-trans-Polyprenyl diphosphate => Demethylmenaquinol. all-trans-Polyprenyl diphosphate + 1,4-Dihydroxy-2-naphthoate <=> Demethylmenaquinol + Diphosphate + CO2 (R10757, EC 2.5.1.74). Catalysed by 1,4-dihydroxy-2-naphthoate polyprenyltransferase: BCY86_04040.
9. Demethylmenaquinol => Menaquinol. Demethylmenaquinol + S-Adenosyl-L-methionine <=> Menaquinol + S-Adenosyl-L-homocysteine (R09736, EC 2.1.1.163). Catalysed by demethylmenaquinone methyltransferase / 2-methoxy-6-polyprenyl-1,4-benzoquinol methylase: BCY86_04010.

Reaction sequence 11 (genes listed for only part of it)
1. GTP => 2,5-Diamino-6-(5-phospho-D-ribosylamino)pyrimidin-4(3H)-one. Reaction R00425 (BCY86_08160, BCY86_01670), as in step 1 of reaction sequence 8.
2. 2,5-Diamino-6-(5-phospho-D-ribosylamino)pyrimidin-4(3H)-one => Dihydroneopterin phosphate. Reaction R11072. No gene is listed for this step.
3. Dihydroneopterin phosphate => 7,8-Dihydroneopterin. Reaction R04621. No gene is listed for this step.
4. 7,8-Dihydroneopterin => 6-(Hydroxymethyl)-7,8-dihydropterin. 7,8-Dihydroneopterin <=> Glycolaldehyde + 6-(Hydroxymethyl)-7,8-dihydropterin (R03504, EC 4.1.2.25). Catalysed by 7,8-dihydroneopterin aldolase/epimerase/oxygenase: BCY86_03960.
5. 6-(Hydroxymethyl)-7,8-dihydropterin => 6-Hydroxymethyl-7,8-dihydropterin diphosphate. ATP + 6-(Hydroxymethyl)-7,8-dihydropterin <=> AMP + 6-Hydroxymethyl-7,8-dihydropterin diphosphate (R03503, EC 2.7.6.3). Catalysed by 2-amino-4-hydroxy-6-hydroxymethyldihydropteridine diphosphokinase: BCY86_06980.
6. From the product of step 4: 6-(Hydroxymethyl)-7,8-dihydropterin => Dihydropteroate. 6-(Hydroxymethyl)-7,8-dihydropterin + 4-Aminobenzoate <=> Dihydropteroate + H2O (R03066, EC 2.5.1.15). Catalysed by dihydropteroate synthase: BCY86_02670.
7. From the product of step 5: 6-Hydroxymethyl-7,8-dihydropterin diphosphate => Dihydropteroate. 6-Hydroxymethyl-7,8-dihydropterin diphosphate + 4-Aminobenzoate <=> Diphosphate + Dihydropteroate (R03067, EC 2.5.1.15). Catalysed by dihydropteroate synthase: BCY86_02670.
8. Dihydropteroate => Dihydrofolate. ATP + Dihydropteroate + L-Glutamate <=> ADP + Orthophosphate + Dihydrofolate (R02237, EC 6.3.2.12, 6.3.2.17). Catalysed by dihydrofolate synthase / folylpolyglutamate synthase: BCY86_05775.
9. Dihydrofolate <=> Tetrahydrofolate. Tetrahydrofolate + NAD+ <=> Dihydrofolate + NADH + H+ (R00936, EC 1.5.1.3). Catalysed by dihydrofolate reductase: BCY86_00370. Alternatively: Tetrahydrofolate + NADP+ <=> Dihydrofolate + NADPH + H+ (R00939, EC 1.5.1.3). Catalysed by dihydrofolate reductase: BCY86_00370.

Reaction sequence 12
1. L-Glutamine => Carbamoyl phosphate. 2 ATP + L-Glutamine + HCO3- + H2O <=> 2 ADP + Orthophosphate + L-Glutamate + Carbamoyl phosphate (R00575, EC 6.3.5.5). Catalysed by carbamoyl-phosphate synthase large subunit: BCY86_06675; carbamoyl-phosphate synthase small subunit: BCY86_05375.
2. Carbamoyl phosphate => N-Carbamoyl-L-aspartate. Carbamoyl phosphate + L-Aspartate <=> Orthophosphate + N-Carbamoyl-L-aspartate (R01397, EC 2.1.3.2). Catalysed by aspartate carbamoyltransferase catalytic subunit: BCY86_04520.
3. N-Carbamoyl-L-aspartate => (S)-Dihydroorotate. (S)-Dihydroorotate + H2O <=> N-Carbamoyl-L-aspartate (R01993, EC 3.5.2.3). Catalysed by dihydroorotase: BCY86_05370.
4. (S)-Dihydroorotate => Orotate. (S)-Dihydroorotate + Quinone <=> Orotate + Hydroquinone (R01868, EC 1.3.5.2). Catalysed by dihydroorotate dehydrogenase: BCY86_08020.
5. Orotate + 5-Phospho-alpha-D-ribose 1-diphosphate => Orotidine 5'-phosphate. Orotidine 5'-phosphate + Diphosphate <=> Orotate + 5-Phospho-alpha-D-ribose 1-diphosphate (R01870, EC 2.4.2.10). Catalysed by orotate phosphoribosyltransferase: BCY86_08430.
6. Orotidine 5'-phosphate => UMP. Orotidine 5'-phosphate <=> UMP + CO2 (R00965, EC 4.1.1.23). Catalysed by orotidine-5'-phosphate decarboxylase: BCY86_03125.

Reaction sequence 13 (genes listed for only part of it)
1. Sulfur-carrier protein => Adenylyl-[sulfur-carrier protein]. Reaction R07459. No gene is listed for this step.
2. Adenylyl-[sulfur-carrier protein] => Thiocarboxy-[sulfur-carrier protein]. Reaction R07461. No gene is listed for this step.
3. New starting compound: Glycine => Iminoglycine. Glycine + Oxygen <=> Iminoglycine + Hydrogen peroxide (R07463, EC 1.4.3.19). Catalysed by glycine oxidase: BCY86_02940.
4. 1-Deoxy-D-xylulose 5-phosphate + Iminoglycine + Thiocarboxy-[sulfur-carrier protein] => 2-[(2R,5Z)-2-Carboxy-4-methylthiazol-5(2H)-ylidene]ethyl phosphate. 1-Deoxy-D-xylulose 5-phosphate + Iminoglycine + Thiocarboxy-[sulfur-carrier protein] <=> 2-[(2R,5Z)-2-Carboxy-4-methylthiazol-5(2H)-ylidene]ethyl phosphate + Sulfur-carrier protein + 2 H2O (R10247, EC 2.8.1.10). Catalysed by thiazole synthase: BCY86_02950.
5. 2-[(2R,5Z)-2-Carboxy-4-methylthiazol-5(2H)-ylidene]ethyl phosphate => 2-(2-Carboxy-4-methylthiazol-5-yl)ethyl phosphate. Reaction R09977. No gene is listed for this step.
6. New starting compound: Aminoimidazole ribotide => 4-Amino-2-methyl-5-(phosphooxymethyl)pyrimidine. Aminoimidazole ribotide + S-Adenosyl-L-methionine <=> 4-Amino-2-methyl-5-(phosphooxymethyl)pyrimidine + 5'-Deoxyadenosine + L-Methionine + Formate + CO (R03472, EC 4.1.99.17). Catalysed by phosphomethylpyrimidine synthase: BCY86_03150.
7. 4-Amino-2-methyl-5-(phosphooxymethyl)pyrimidine => 4-Amino-5-hydroxymethyl-2-methylpyrimidine diphosphate. ATP + 4-Amino-2-methyl-5-(phosphooxymethyl)pyrimidine <=> ADP + 4-Amino-5-hydroxymethyl-2-methylpyrimidine diphosphate (R04509, EC 2.7.4.7). Catalysed by hydroxymethylpyrimidine/phosphomethylpyrimidine kinase: BCY86_03155.
8. 4-Amino-5-hydroxymethyl-2-methylpyrimidine diphosphate + 2-(2-Carboxy-4-methylthiazol-5-yl)ethyl phosphate => Thiamin monophosphate. 4-Amino-5-hydroxymethyl-2-methylpyrimidine diphosphate + 2-(2-Carboxy-4-methylthiazol-5-yl)ethyl phosphate <=> Thiamin monophosphate + Diphosphate + CO2 (R10712, EC 2.5.1.3). Catalysed by thiamine-phosphate pyrophosphorylase: BCY86_02955.
9. Thiamin monophosphate => Thiamin diphosphate. ATP + Thiamin monophosphate <=> ADP + Thiamin diphosphate (R00617, EC 2.7.4.16). Catalysed by thiamine-monophosphate kinase: BCY86_04695.

Reaction sequence 14 (genes listed for only part of it)
1. D-Erythrose 4-phosphate <=> 4-Phospho-D-erythronate. Reaction R01825. No gene is listed for this step.
2. 4-Phospho-D-erythronate <=> 2-Oxo-3-hydroxy-4-phosphobutanoate. Reaction R04210. No gene is listed for this step.
3. 2-Oxo-3-hydroxy-4-phosphobutanoate <=> O-Phospho-4-hydroxy-L-threonine. O-Phospho-4-hydroxy-L-threonine + 2-Oxoglutarate <=> 2-Oxo-3-hydroxy-4-phosphobutanoate + L-Glutamate (R05085, EC 2.6.1.52). Catalysed by phosphoserine aminotransferase: BCY86_05820.
4. O-Phospho-4-hydroxy-L-threonine => 2-Amino-3-oxo-4-phosphonooxybutyrate. O-Phospho-4-hydroxy-L-threonine + NAD+ <=> 2-Amino-3-oxo-4-phosphonooxybutyrate + NADH + H+ (R05681, EC 1.1.1.262). Catalysed by 4-hydroxythreonine-4-phosphate dehydrogenase: BCY86_03665.
5. 2-Amino-3-oxo-4-phosphonooxybutyrate => 3-Amino-2-oxopropyl phosphate. 2-Amino-3-oxo-4-phosphonooxybutyrate <=> 3-Amino-2-oxopropyl phosphate + CO2 (R07406, EC 1.1.1.262). Catalysed by 4-hydroxythreonine-4-phosphate dehydrogenase: BCY86_03665.
6. 3-Amino-2-oxopropyl phosphate => Pyridoxine phosphate. 3-Amino-2-oxopropyl phosphate + 1-Deoxy-D-xylulose 5-phosphate <=> Pyridoxine phosphate + Orthophosphate + 2 H2O (R05838, EC 2.6.99.2). Catalysed by pyridoxine 5-phosphate synthase: BCY86_08785.
7. Pyridoxine phosphate => Pyridoxal phosphate. Pyridoxine phosphate + Oxygen <=> Hydrogen peroxide + Pyridoxal phosphate (R00278, EC 1.4.3.5). Catalysed by pyridoxamine 5'-phosphate oxidase: BCY86_04145.

Reaction sequence 15 (genes listed for only part of it)
1. Tetrahydrofolate => 5,10-Methylenetetrahydrofolate. 5,10-Methylenetetrahydrofolate + Glycine + H2O <=> Tetrahydrofolate + L-Serine (R00945, EC 2.1.2.1). Catalysed by glycine hydroxymethyltransferase: glyA (BCY86_03535).
2. 5,10-Methylenetetrahydrofolate <=> 5,10-Methenyltetrahydrofolate. 5,10-Methylenetetrahydrofolate + NADP+ <=> 5,10-Methenyltetrahydrofolate + NADPH (R01220, EC 1.5.1.5). Catalysed by methylenetetrahydrofolate dehydrogenase (NADP+) / methenyltetrahydrofolate cyclohydrolase: BCY86_02320.
3. 5,10-Methenyltetrahydrofolate <=> 10-Formyltetrahydrofolate. 5,10-Methenyltetrahydrofolate + H2O <=> 10-Formyltetrahydrofolate + H+ (R01655, EC 3.5.4.9). Catalysed by methylenetetrahydrofolate dehydrogenase (NADP+) / methenyltetrahydrofolate cyclohydrolase: BCY86_02320.
4. 10-Formyltetrahydrofolate => Tetrahydrofolate. Reaction R00943. No gene is listed for this step.

Further reactions
* Uroporphyrinogen III => Precorrin 2. 2 S-Adenosyl-L-methionine + Uroporphyrinogen III <=> 2 S-Adenosyl-L-homocysteine + Precorrin 2 (R03194, EC 2.1.1.107). Catalysed by uroporphyrinogen III methyltransferase / synthase: BCY86_01690.
* Malonyl-[acp] methyl ester => 3-Ketoglutaryl-[acp] methyl ester. Malonyl-[acp] methyl ester + Malonyl-[acyl-carrier protein] <=> 3-Ketoglutaryl-[acp] methyl ester + CO2 + Acyl-carrier protein (R10115, EC 2.3.1.179). Catalysed by 3-oxoacyl-[acyl-carrier-protein] synthase II: BCY86_02275, BCY86_02280, BCY86_05905.
* 3-Ketoglutaryl-[acp] methyl ester => 3-Hydroxyglutaryl-[acp] methyl ester. 3-Ketoglutaryl-[acp] methyl ester + NADPH + H+ <=> 3-Hydroxyglutaryl-[acp] methyl ester + NADP+ (R10116, EC 1.1.1.100). Catalysed by 3-oxoacyl-[acyl-carrier protein] reductase: BCY86_05895.
* Glutaryl-[acp] methyl ester => 3-Ketopimeloyl-[acp] methyl ester. Glutaryl-[acp] methyl ester + Malonyl-[acyl-carrier protein] <=> 3-Ketopimeloyl-[acp] methyl ester + CO2 + Acyl-carrier protein (R10119, EC 2.3.1.179). Catalysed by 3-oxoacyl-[acyl-carrier-protein] synthase II: BCY86_02275, BCY86_02280, BCY86_05905.
* 3-Ketopimeloyl-[acp] methyl ester => 3-Hydroxypimeloyl-[acp] methyl ester. 3-Ketopimeloyl-[acp] methyl ester + NADPH + H+ <=> 3-Hydroxypimeloyl-[acp] methyl ester + NADP+ (R10120, EC 1.1.1.100). Catalysed by 3-oxoacyl-[acyl-carrier protein] reductase: BCY86_05895.
* 2-Methoxy-6-all-trans-polyprenyl-1,4-benzoquinol => 5-Methoxy-2-methyl-3-(all-trans-polyprenyl)benzene-1,4-diol. S-Adenosyl-L-methionine + 2-Methoxy-6-all-trans-polyprenyl-1,4-benzoquinol <=> S-Adenosyl-L-homocysteine + 5-Methoxy-2-methyl-3-(all-trans-polyprenyl)benzene-1,4-diol (R09737, EC 2.1.1.201). Catalysed by demethylmenaquinone methyltransferase / 2-methoxy-6-polyprenyl-1,4-benzoquinol methylase: BCY86_04010.
* UDP-glucose => UDP-glucuronate. UDP-glucose + H2O + 2 NAD+ <=> UDP-glucuronate + 2 NADH + 2 H+ (R00286, EC 1.1.1.22). Catalysed by UDPglucose 6-dehydrogenase: BCY86_02390.
* Pantetheine 4'-phosphate => Dephospho-CoA. ATP + Pantetheine 4'-phosphate <=> Diphosphate + Dephospho-CoA (R03035, EC 2.7.7.3). Catalysed by pantetheine-phosphate adenylyltransferase: BCY86_00560.
* L-Valine <=> 3-Methyl-2-oxobutanoic acid. L-Valine + 2-Oxoglutarate <=> 3-Methyl-2-oxobutanoic acid + L-Glutamate (R01214, EC 2.6.1.42). Catalysed by branched-chain amino acid aminotransferase: BCY86_07285.
* Dephospho-CoA => CoA. ATP + Dephospho-CoA <=> ADP + CoA (R00130, EC 2.7.1.24). Catalysed by dephospho-CoA kinase: BCY86_03110.
* 8-Amino-7-(carboxyamino)nonanoate => Dethiobiotin. 8-Amino-7-(carboxyamino)nonanoate + ATP <=> Dethiobiotin + ADP + Orthophosphate (R12934, EC 6.3.3.3). Catalysed by dethiobiotin synthetase: BCY86_00035.
* Chorismate => 4-Amino-4-deoxychorismate. Chorismate + L-Glutamine <=> 4-Amino-4-deoxychorismate + L-Glutamate (R01716, EC 2.6.1.85). Catalysed by para-aminobenzoate synthetase component I: BCY86_03895.
* Heme => Heme O. Heme + H2O + trans,trans-Farnesyl diphosphate <=> Heme O + Diphosphate (R07411, EC 2.5.1.141). Catalysed by heme o synthase: BCY86_02485.
* Heme O => Heme A. Heme O + H2O + 2 Acceptor <=> Heme A + 2 Reduced acceptor (R07412, EC 1.17.99.9). Catalysed by heme a synthase: BCY86_00425.
* GTP => 7,8-Dihydroneopterin 3'-triphosphate. GTP + H2O <=> 7,8-Dihydroneopterin 3'-triphosphate + Formate (R00424, EC 3.5.4.16). Catalysed by GTP cyclohydrolase IA: BCY86_07780.
* 7,8-Dihydroneopterin 3'-triphosphate => 6-Pyruvoyltetrahydropterin. 7,8-Dihydroneopterin 3'-triphosphate <=> 6-Pyruvoyltetrahydropterin + Triphosphate (R04286, EC 4.2.3.12). Catalysed by 6-pyruvoyltetrahydropterin/6-carboxytetrahydropterin synthase: BCY86_00420.
* 4-Methyl-5-(2-phosphooxyethyl)thiazole + 4-Amino-5-hydroxymethyl-2-methylpyrimidine diphosphate => Thiamin monophosphate. 4-Amino-5-hydroxymethyl-2-methylpyrimidine diphosphate + 4-Methyl-5-(2-phosphooxyethyl)thiazole <=> Diphosphate + Thiamin monophosphate (R03223, EC 2.5.1.3). Catalysed by thiamine-phosphate pyrophosphorylase: BCY86_02955.
* NAD+ => NADP+. ATP + NAD+ <=> ADP + NADP+ (R00104, EC 2.7.1.23). Catalysed by NAD+ kinase: BCY86_06265.
* Dihydrofolate <=> Folate. Dihydrofolate + NAD+ <=> Folate + NADH + H+ (R02235, EC 1.5.1.3). Catalysed by dihydrofolate reductase: BCY86_00370.
* Folate => Tetrahydrofolate. Tetrahydrofolate + 2 NAD+ <=> Folate + 2 NADH + 2 H+ (R00937, EC 1.5.1.3). Catalysed by dihydrofolate reductase: BCY86_00370.
* Tetrahydrofolate <=> THF-L-glutamate. ATP + Tetrahydrofolate + L-Glutamate <=> ADP + Orthophosphate + THF-L-glutamate (R00942, EC 6.3.2.17). Catalysed by dihydrofolate synthase / folylpolyglutamate synthase: BCY86_05775.
* Folate => Tetrahydrofolate. Tetrahydrofolate + 2 NADP+ <=> Folate + 2 NADPH + 2 H+ (R00940, EC 1.5.1.3). Catalysed by dihydrofolate reductase: BCY86_00370.
* Dihydrofolate <=> Folate. Dihydrofolate + NADP+ <=> Folate + NADPH + H+ (R02236, EC 1.5.1.3). Catalysed by dihydrofolate reductase: BCY86_00370.
* UDP-glucuronate <=> UDP-D-galacturonate (R01385, EC 5.1.3.6). Catalysed by UDP-glucuronate 4-epimerase: BCY86_02385.
* 4-Amino-5-hydroxymethyl-2-methylpyrimidine => 4-Amino-2-methyl-5-(phosphooxymethyl)pyrimidine. ATP + 4-Amino-5-hydroxymethyl-2-methylpyrimidine <=> ADP + 4-Amino-2-methyl-5-(phosphooxymethyl)pyrimidine (R03471, EC 2.7.1.49). Catalysed by hydroxymethylpyrimidine/phosphomethylpyrimidine kinase: BCY86_03155.
* 5-(2-Hydroxyethyl)-4-methylthiazole => 4-Methyl-5-(2-phosphooxyethyl)thiazole. ATP + 5-(2-Hydroxyethyl)-4-methylthiazole <=> ADP + 4-Methyl-5-(2-phosphooxyethyl)thiazole (R04448, EC 2.7.1.50). Catalysed by hydroxyethylthiazole kinase: BCY86_03160.
* Enzyme N6-(dihydrolipoyl)lysine <=> Enzyme N6-(lipoyl)lysine. Enzyme N6-(dihydrolipoyl)lysine + NAD+ <=> Enzyme N6-(lipoyl)lysine + NADH + H+ (R07618, EC 1.8.1.4). Catalysed by dihydrolipoyl dehydrogenase: BCY86_01935.
* L-Methionine => S-Adenosyl-L-methionine. Orthophosphate + Diphosphate + S-Adenosyl-L-methionine <=> ATP + L-Methionine + H2O (R00177, EC 2.5.1.6). Catalysed by S-adenosylmethionine synthetase: BCY86_00980.
* L-Cysteine => [Enzyme]-S-sulfanylcysteine. [Enzyme]-cysteine + L-Cysteine <=> [Enzyme]-S-sulfanylcysteine + L-Alanine (R07460, EC 2.8.1.7). Catalysed by cysteine desulfurase: BCY86_03495, BCY86_04795.
* 7,8-Dihydrobiopterin => Tetrahydrobiopterin. Tetrahydrobiopterin + NADP+ <=> 7,8-Dihydrobiopterin + NADPH + H+ (R11765, EC 1.5.1.3). Catalysed by dihydrofolate reductase: BCY86_00370.
* THF-polyglutamate <=> THF-polyglutamate. ATP + THF-polyglutamate(n) + L-Glutamate <=> ADP + Orthophosphate + THF-polyglutamate(n+1) (R04241, EC 6.3.2.17). Catalysed by dihydrofolate synthase / folylpolyglutamate synthase: BCY86_05775.

Name of this pathway: Biosynthesis of cofactors - Pajaroellobacter abortibovis
KEGG pathway pabo01240
Class: Pathway map

Modules complete in this genome
* Adenine ribonucleotide biosynthesis, IMP => ADP,ATP (M00049)
* Pyrimidine ribonucleotide biosynthesis, UMP => UDP/UTP,CDP/CTP (M00052)
* NAD biosynthesis, aspartate => quinolinate => NAD (M00115)
* Glutathione biosynthesis, glutamate => glutathione (M00118)
* Biotin biosynthesis, pimeloyl-ACP/CoA => biotin (M00123)
* Lipoic acid biosynthesis, plants and bacteria, octanoyl-ACP => dihydrolipoyl-E2/H (M00881)
